Lactobacillus rhamnosus LR231 (Tjmoutinho/Lactobacillus): Methane metabolism
Organism: Lacticaseibacillus rhamnosus
3 reactions and 6 genes.
The model file names no subsystems; reactions are grouped by the subsystem or pathway that their identifiers have in BiGG, VMH, KEGG or MetaCyc, so a group may be only a fragment of its pathway.

reaction | equation | compartment | EC | gene rule | PMID
ATP:D-fructose-6-phosphate 1-phosphotransferase | ATP + D-fructose-6-phosphate ⇌ ADP + H+ + D-fructose-1,6-bisphosphate | cytosol | 2.7.1.11 | 1408205_._4_._peg_._1178 or 1408205_._4_._peg_._1028 | -
D-Fructose-1,6-bisphosphate 1-phosphohydrolase | H2O + D-fructose-1,6-bisphosphate → Phosphate + D-fructose-6-phosphate | cytosol | 3.1.3.11 | 1408205_._4_._peg_._1772 or 1408205_._4_._peg_._1029 | -
D-fructose-1,6-bisphosphate D-glyceraldehyde-3-phosphate-lyase (glycerone-phosphate-forming) | D-fructose-1,6-bisphosphate ⇌ Glycerone-phosphate + Glyceraldehyde3-phosphate | cytosol | 4.1.2.13 | 1408205_._4_._peg_._161 or 1408205_._4_._peg_._418 | -

Genes: 1408205_._4_._peg_._1178, 1408205_._4_._peg_._1028, 1408205_._4_._peg_._1772, 1408205_._4_._peg_._1029, 1408205_._4_._peg_._161, 1408205_._4_._peg_._418